One subsystem of AGORA2 Bacillus cereus BAG5X12 1, a genome-scale metabolic model of Bacillus cereus BAG5X12 1, version 2.01: 15 reactions and 29 genes.

reaction | equation | compartment | EC | gene rule | PMID
ATP:erythritol 4-phosphotransferase | ATP + Erythritol <=> ADP + D-Erythritol 4-phosphate | cytosol | - | WP_000760004.1 or IEG_RS19025 | -
D-Fructose 1-Phosphate D-Glyceraldehyde-3-Phosphate-Lyase | D-Fructose 1-phosphate <=> Dihydroxyacetone phosphate + D-Glyceraldehyde | cytosol | 4.1.2.13 | IEG_RS24855 | -
Triokinase | ATP + D-Glyceraldehyde => ADP + Glyceraldehyde 3-phosphate + H+ | cytosol | 2.7.1.28 | WP_000869584.1 or IEG_RS22630 or IEG_RS13450 or IEG_RS27450 or IEG_RS20360 or IEG_RS17435 or IEG_RS10990 | -
Fructose-2, 6-Bisphosphate 2-Phosphatase | beta-D-fructofuranose 2,6-bisphosphate(4-) + H2O => D-Fructose 6-phosphate + phosphate | cytosol | 3.1.3.46 | IEG_RS08945 or IEG_RS04305 | -
ADP:D-fructose-6-phosphate 1-phosphotransferase | ADP + D-Fructose 6-phosphate <=> AMP + D-Fructose 1,6-bisphosphate + H+ | cytosol | - | IEG_RS20965 or WP_001132867.1 | -
ITP:D-fructose-6-phosphate 1-phosphotransferase | D-Fructose 6-phosphate + ITP(3-) <=> D-Fructose 1,6-bisphosphate + H+ + IDP(3-) | cytosol | - | WP_000148218.1 or IEG_RS00055 or IEG_RS00050 | -
Mannose-6-Phosphate Isomerase | D-Mannose 6-phosphate <=> D-Fructose 6-phosphate | cytosol | 5.3.1.8 | IEG_RS26670 or IEG_RS09790 or WP_000138690.1 | -
UTP:D-Fructose-6-Phosphate 1-Phosphotransferase | D-Fructose 6-phosphate + UTP => D-Fructose 1,6-bisphosphate + H+ + UDP | cytosol | - | IEG_RS00050 or IEG_RS00055 or WP_000148218.1 | -
Fucokinase | ATP + L-fucose => ADP + L-Fucose 1-phosphate + H+ | cytosol | 2.7.1.52 | WP_000640830.1 or IEG_RS06245 | -
mannose-1-phosphate guanylyltransferase | GTP + H+ + D-Mannose 1-phosphate => GDP-alpha-D-mannose(2-) + Diphosphate | cytosol | 2.7.7.13 | IEG_RS03465 or IEG_RS03465 | -
Phosphomannomutase | D-Mannose 1-phosphate <=> D-Mannose 6-phosphate | cytosol | 5.4.2.8 | IEG_RS03465 | -
salicylaldehyde:NAD+ oxidoreductase | H2O + NAD+ + Salicylaldehyde <=> 2 H+ + NADH + Salicylic acid, o-Hydroxybenzoic acid | cytosol | - | IEG_RS05830 or IEG_RS12860 or WP_000414846.1 or WP_000591702.1 | -
xylose isomerase | D-glucose <=> D-Fructose | cytosol | 5.3.1.5 | IEG_RS22735 or WP_000103658.1 | -
Hexokinase (D-Fructose:ATP) | ATP + D-Fructose => ADP + D-Fructose 6-phosphate + H+ | cytosol | 2.7.1.1, 2.7.1.4 | - | -
UTP:D-Tagatose 6-phosphate 1-phosphotransferase | D-Tagatose 6-phosphate + UTP <=> H+ + D-Tagatose 1,6-biphosphate + UDP | cytosol | - | IEG_RS00055 or WP_000148218.1 or IEG_RS00050 | -

Subsystem: Fructose and mannose metabolism